BiGGr 562_46749: Nitrogen metabolism
Organism: Escherichia coli (genome 562.46749)
14 reactions and 12 genes.
The model file names no subsystems; reactions are grouped by the subsystem or pathway that their identifiers have in BiGG, VMH, KEGG or MetaCyc, so a group may be only a fragment of its pathway.

1. HCO3 equilibration reaction
   carbon dioxide + water ⇌ hydron + hydrogencarbonate  (cytosol)
   Genes: KBHEEJON_04551 or KBHEEJON_04289

2. Cyanate aminohydrolase, EC 4.2.1.104
   cyanate + 3 hydron + hydrogencarbonate → 2 carbon dioxide + ammonium  (cytosol)
   Genes: KBHEEJON_04288

3. Ureidoglycolate hydrolase, EC 3.5.1.116, 3.5.3.19
   water + 2 hydron + (-)-ureidoglycolate → carbon dioxide + glyoxylate + 2 ammonium  (cytosol)
   Genes: KBHEEJON_04114

4. Carbamate kinase, EC 2.7.2.2
   ATP(4-) + carbon dioxide + ammonium ⇌ ADP(3-) + carbamoyl phosphate(2-) + 2 hydron  (cytosol)
   Genes: KBHEEJON_04098

5. NADH:flavorubredoxin oxidoreductase, EC 1.7.1.14
   hydron + NADH(2-) + 2 nitric oxide → water + dinitrogen oxide + NAD(1-)  (cytosol)
   Genes: KBHEEJON_01124 and KBHEEJON_01125

6. Allantoate amidinohydrolase
   allantoate + water + 2 hydron → carbon dioxide + ammonium + (S)-2-ureidoglycine zwitterion  (cytosol)
   Genes: KBHEEJON_04103

7. ureidoglycine aminohydrolase
   water + (S)-2-ureidoglycine zwitterion → ammonium + (-)-ureidoglycolate  (cytosol)
   Genes: KBHEEJON_04104

8. allantoinase, EC 3.5.2.5
   1-(5-hydroxy-2-oxo-2,3-dihydroimidazol-4-yl)urea + water → allantoate + hydron  (cytosol)
   Genes: KBHEEJON_04108

9. nitric oxide dioxygenase, EC 1.14.12.17
   NADPH(4-) + 2 nitric oxide + 2 dioxygen → hydron + NADP(3-) + 2 nitrate  (cytosol)
   Genes: KBHEEJON_01282

10. nitric oxide dioxygenase, EC 1.14.12.17
   NADH(2-) + 2 nitric oxide + 2 dioxygen → hydron + NAD(1-) + 2 nitrate  (cytosol)
   Genes: KBHEEJON_01282

11. oxamate transcarbamoylase, EC 2.1.3.5
   oxalurate + hydrogenphosphate → carbamoyl phosphate(2-) + oxamate  (cytosol)

12. 4-(2-Aminoethyl)-1,2-benzenediol:oxygen oxidoreductase(deaminating)(flavin-containing), EC 1.4.3.21, 1.4.3.4, 1.4.9.2
   dopaminium(1+) + water + dioxygen → 3,4-dihydroxyphenylacetaldehyde + hydrogen peroxide + ammonium  (periplasm)
   Genes: GAP

13. Tyramine:oxygen oxidoreductase(deaminating)(flavin-containing) (periplasm), EC 1.4.3.21, 1.4.3.22, 1.4.3.4
   water + dioxygen + tyraminium → (4-hydroxyphenyl)acetaldehyde + hydrogen peroxide + ammonium  (periplasm)
   Genes: GAP

14. Phenethylamine oxidase, EC 1.4.3.21, 1.4.3.22, 1.4.3.4
   water + dioxygen + 2-phenylethanaminium → hydrogen peroxide + ammonium + phenylacetaldehyde  (periplasm)
   Genes: GAP